Cysteine and methionine metabolism in Alkaliphilus metalliredigens QYMF
Subsystem of KBase model GCF_000016985.1, a genome-scale metabolic model of Alkaliphilus metalliredigens QYMF. It holds 19 reactions and 23 genes.
The model file names no subsystems; reactions are grouped by the subsystem or pathway that their identifiers have in BiGG, VMH, KEGG or MetaCyc, so a group may be only a fragment of its pathway.

- Acetyl-CoA + L-Serine -> CoA + O-Acetyl-L-serine in the cytosol. acetyl-CoA:L-serine O-acetyltransferase (EC 2.3.1.30), encoded by AMET_RS22490.
- H2S + O-Acetyl-L-serine -> Acetate + L-Cysteine in the cytosol. O3-acetyl-L-serine:hydrogen-sulfide 2-amino-2-carboxyethyltransferase (EC 2.5.1.47, 2.5.1.65), encoded by (AMET_RS00360 and AMET_RS20185 and AMET_RS11025) or AMET_RS08155.
- L-Cysteine + O-Acetyl-L-homoserine <-> Acetate + H+ + Cystathionine in the cytosol. O-Acetyl-L-homoserine succinate-lyase (adding cysteine) (EC 2.5.1.48), encoded by AMET_RS18220.
- H2O + L-Cysteine -> NH3 + Pyruvate + H+ + H2S in the cytosol. L-Cysteine hydrogen-sulfide-lyase (deaminating; pyruvate-forming) (EC 4.1.99.1, 4.4.1.1, 4.4.1.28), encoded by AMET_RS18215.
- H2S + O-Succinyl-L-homoserine -> Succinate + Homocysteine in the cytosol. O4-succinyl-L-homoserine:hydrogen sulfide S-(3-amino-3-carboxypropyl)transferase (EC 2.5.1.-, 2.5.1.48), encoded by AMET_RS16585 and AMET_RS00365.
- Homocysteine + 5-Methyltetrahydrofolate <-> L-Methionine + Tetrahydrofolate in the cytosol. 5-Methyltetrahydrofolate:L-homocysteine S-methyltransferase (EC 2.1.1.13), encoded by (AMET_RS10300 and AMET_RS16570 and AMET_RS10330) or AMET_RS16575.
- H2O + ATP + L-Methionine -> Phosphate + PPi + S-Adenosyl-L-methionine + H+ in the cytosol. ATP:L-methionine S-adenosyltransferase (EC 2.5.1.6), encoded by AMET_RS19825 and AMET_RS03560.
- S-Adenosyl-L-methionine + H+ -> CO2 + S-Adenosylmethioninamine in the cytosol. S-adenosyl-L-methionine carboxy-lyase [(5-deoxy-5-adenosyl)(3-aminopropyl)methylsulfonium-forming] (EC 4.1.1.50), encoded by AMET_RS13930 or AMET_RS13060.
- Putrescine + S-Adenosylmethioninamine -> H+ + 5-Methylthioadenosine + Spermidine in the cytosol. S-Adenosylmethioninamine:putrescine 3-aminopropyltransferase (EC 2.5.1.16), encoded by AMET_RS13065.
- H2O + 5-Methylthioadenosine <-> Adenine + 5-Methylthio-D-ribose in the cytosol. Methylthioadenosine methylthioribohydrolase (EC 3.2.2.16, 3.2.2.9), encoded by AMET_RS13825.
- H2O + S-Adenosyl-homocysteine <-> Adenine + S-Ribosylhomocysteine in the cytosol. S-Adenosyl-L-homocysteine homocysteinylribohydrolase (EC 3.2.2.9), encoded by AMET_RS13825.
- ATP + 5-Methylthio-D-ribose <-> ADP + H+ + methylthioribose-1-phosphate in the cytosol. ATP:S5-methyl-5-thio-D-ribose 1-phosphotransferase (EC 2.7.1.100), encoded by AMET_RS18465.
- methylthioribose-1-phosphate <-> methylthioribulose-1-phosphate in the cytosol. 5-Methylthio-5-deoxy-D-ribose-1-phosphate ketol-isomerase (EC 5.3.1.23), encoded by AMET_RS18470.
- H2O + L-Methionine + trdox <-> L-Methionine S-oxide + trdrd in the cytosol. L-methionine:oxidized-thioredoxin S-oxidoreductase (EC 1.8.4.13, 1.8.4.14), encoded by AMET_RS18170.
- H2S2O3 + O-Acetyl-L-homoserine + trdrd -> Acetate + H+ + Sulfite + Homocysteine + trdox in the cytosol. O-acetyl-L-homoserine acetate-lyase (L-homocysteine forming), encoded by AMET_RS16585 and AMET_RS00365.
- H2S + O-Acetyl-L-homoserine -> Acetate + Homocysteine in the cytosol. O-acetyl-L-homoserine:hydrogen sulfide S-(3-amino-3-carboxypropyl)transferase (EC 2.5.1.49, 4.2.99.10), encoded by AMET_RS16585 and AMET_RS00365.
- Succinyl-CoA + L-Homoserine -> CoA + O-Succinyl-L-homoserine in the cytosol. Succinyl-CoA:L-homoserine O-succinyltransferase (EC 2.3.1.46), encoded by AMET_RS18225.
- H2O + O-Succinyl-L-homoserine -> NH3 + Succinate + H+ + 2-Oxobutyrate in the cytosol. O-Succinyl-L-homoserine succinate-lyase (deaminating; 2-oxobutanoate-forming) (EC 2.5.1.48, 4.3.1.-), encoded by AMET_RS18220.
- H2O + S-Adenosyl-homocysteine -> Homocysteine + Adenosine in the cytosol. S-Adenosyl-L-homocysteine hydrolase (EC 3.3.1.1), no gene assigned.

Genes: AMET_RS22490, AMET_RS13825, AMET_RS00360, AMET_RS20185, AMET_RS11025, AMET_RS08155, AMET_RS18470, AMET_RS16585, AMET_RS00365, AMET_RS18215, AMET_RS19825, AMET_RS03560, AMET_RS18220, AMET_RS18465, AMET_RS18170, AMET_RS10300, AMET_RS16570, AMET_RS10330, AMET_RS16575, AMET_RS13065, AMET_RS18225, AMET_RS13930, AMET_RS13060